Peptidoglycan biosynthesis in an organism or community that the file does not name
Subsystem of HOT1A3_DRAM_genome_annotated_KO_2023_05_03_10_00_30_nogap_model_SEED_model (wosnat/HOT1A3-model), a genome-scale metabolic model of an organism or community that the file does not name. It holds 7 reactions and 6 genes.
The model file names no subsystems; reactions are grouped by the subsystem or pathway that their identifiers have in BiGG, VMH, KEGG or MetaCyc, so a group may be only a fragment of its pathway.

1. UDP-N-acetylmuramoyl-L-alanyl-D-glutamyl-L-lysine:alanyl-D-alanine (rxn03141_c0), EC 6.3.2.10
   ATP + Ala-Ala + UDP-N-acetylmuramoyl-L-alanyl-gamma-D-glutamyl-L-lysine → ADP + Phosphate + H+ + UDPMurAc(oyl-L-Ala-D-gamma-Glu-L-Lys-D-Ala-D-Ala)  (cytosol_0)
   Genes: ACZ81_RS14785

2. UDPMurAcoyl L Ala D gamma Glu L Lys D Ala D Ala undecaprenyl phosphate phospho N acetylmuramoyl pentapeptide transferase (rxn03903_c0), EC 2.7.8.13
   Undecaprenylphosphate + UDPMurAc(oyl-L-Ala-D-gamma-Glu-L-Lys-D-Ala-D-Ala) ⇌ UMP + MurAc(oyl-L-Ala-D-gamma-Glu-L-Lys-D-Ala-D-Ala)-diphospho- undecaprenol  (cytosol_0)
   Genes: ACZ81_RS14780

3. UDP N acetylmuramoyl L alanyl gamma D glutamyl meso 2 6 diaminopimeloyl D alanyl D alanine undecaprenyl phosphate phospho N acetylmuramoyl pentapeptide transferase (rxn03904_c0), EC 2.7.8.13
   Undecaprenylphosphate + UDP-N-acetylmuramoyl-L-alanyl-D-glutamyl-6-carboxy-L-lysyl-D-alanyl- D-alanine ⇌ UMP + Undecaprenyl-diphospho-N-acetylmuramoyl-L-alanyl-D-glutamyl-meso-2-6-diaminopimeloyl-D-alanyl-D-alanine  (cytosol_0)
   Genes: ACZ81_RS14780

4. UDP N acetyl D glucosamine undecaprenyl diphospho N acetylmuramoyl L alanyl gamma D glutamyl meso 2 6 diaminopimeloyl D alanyl D alanine 4 beta N acetylglucosaminlytransferase (rxn03408_c0), EC 2.4.1.227
   UDP-N-acetylglucosamine + Undecaprenyl-diphospho-N-acetylmuramoyl-L-alanyl-D-glutamyl-meso-2-6-diaminopimeloyl-D-alanyl-D-alanine ⇌ UDP + Undecaprenyl-diphospho-N-acetylmuramoyl--N-acetylglucosamine-L-ala-D-glu-meso-2-6-diaminopimeloyl-D-ala-D-ala  (cytosol_0)
   Genes: ACZ81_RS14765

5. UDP N acetyl D glucosamine N acetyl alpha D muramyloyl L Ala gamma D Glu L Lys D Ala D Ala diphosphoundecaprenol 4 beta N acetylglucosaminlytransferase (rxn03933_c0), EC 2.4.1.227
   UDP-N-acetylglucosamine + MurAc(oyl-L-Ala-D-gamma-Glu-L-Lys-D-Ala-D-Ala)-diphospho- undecaprenol ⇌ UDP + Undecaprenyl-diphospho-N-acetylmuramoyl-(N-acetylglucosamine)-L-alanyl-gamma-D-glutamyl-L-lysyl-D-alanyl-D-alanine  (cytosol_0)
   Genes: ACZ81_RS14765

6. UDP N acetylmuramoyl L alanyl D glutamyl L lysine alanyl D alanine ligase ADP forming (rxn03140_c0), EC 6.3.2.10
   ATP + Ala-Ala + UDP-N-acetylmuramoyl-L-alanyl-D-glutamyl-L-lysine → ADP + Phosphate + H+ + UDP-N-acetylmuramoyl-L-alanyl-D-glutamyl-L-lysyl-D-alanyl-D-alanine  (cytosol_0)
   Genes: ACZ81_RS14785

7. Undecaprenyl-diphosphate phosphohydrolase (rxn03901_c0), EC 3.6.1.27
   H2O + Bactoprenyl diphosphate → Phosphate + 2 H+ + Undecaprenylphosphate  (cytosol_0)
   Genes: ACZ81_RS00860 or ACZ81_RS03085 or ACZ81_RS03305